One subsystem of SRR9205841.asm1 (Gibbons-Lab/2021_microbiome_course_data), a genome-scale metabolic model of an organism or community that the file does not name: 17 reactions and 58 genes.
The model file names no subsystems; reactions are grouped by the subsystem or pathway that their identifiers have in BiGG, VMH, KEGG or MetaCyc, so a group may be only a fragment of its pathway.

- 4-Hydroxy-L-threonine <=> Glycolaldehyde + Glycine in the cytosol. 4-hydroxy-L-threonine aldolase, encoded by k141_434_93.
- L-Serine + 5,6,7,8-Tetrahydrofolate <=> Glycine + H2O + 5,10-Methylenetetrahydrofolate in the cytosol. Glycine hydroxymethyltransferase, reversible (EC 2.1.2.1), encoded by k141_200_1 or k141_209_72 or k141_446_41 or k141_450_339. Rhea 15481, 15482; KEGG R00945; MetaNetX MNXR100142.
- Acetyl-CoA + Glycine <=> L-2-Amino-3-oxobutanoate + Coenzyme A in the cytosol. Glycine C-acetyltransferase (EC 2.3.1.29, 2.3.1.37), encoded by k141_145_26 or k141_226_14 or k141_54_18. Rhea 20736, 20737; KEGG R00371; MetaNetX MNXR100313.
- (S)-2-Hydroxyglutarate + Nicotinamide adenine dinucleotide <=> 2-Oxoglutarate + H+ + Nicotinamide adenine dinucleotide - reduced in the cytosol. (S)-alpha-hydroxyglutarate dehydrogenase (EC 1.1.1.272, 1.1.1.399), encoded by k141_91_112. MetaNetX MNXR95630.
- Nicotinamide adenine dinucleotide phosphate + D-Serine <=> 2-Aminomalonate semialdehyde + H+ + Nicotinamide adenine dinucleotide phosphate - reduced in the cytosol. D-serine dehydrogenase, encoded by k141_168_24 or k141_279_16. Rhea 30107, 30108; MetaNetX MNXR97797.
- Nicotinamide adenine dinucleotide phosphate + L-Serine <=> 2-Aminomalonate semialdehyde + H+ + Nicotinamide adenine dinucleotide phosphate - reduced in the cytosol. L-serine dehydrogenase (EC 1.1.1.276), encoded by k141_168_24 or k141_278_67 or k141_279_16. Rhea 21596, 21597; KEGG R06126; MetaNetX MNXR101242.
- ATP + (R)-Glycerate => D-Glycerate 2-phosphate + ADP + H+ in the cytosol. Glycerate kinase (EC 2.7.1.165, 2.7.1.31), encoded by k141_13_387 or k141_194_64 or k141_213_29 or k141_220_3 or k141_486_128. Rhea 27377, 27378; KEGG R08572; MetaNetX MNXR100329.
- L-Aspartate 4-semialdehyde + H+ + Nicotinamide adenine dinucleotide - reduced => L-Homoserine + Nicotinamide adenine dinucleotide in the cytosol. Homoserine dehydrogenase  NADH   irreversible (EC 1.1.1.3), encoded by k141_397_6. Rhea 15757, 15758; KEGG R01773; MetaNetX MNXR100735.
- 3-Phospho-D-glycerate + Nicotinamide adenine dinucleotide => 3-Phosphohydroxypyruvate + H+ + Nicotinamide adenine dinucleotide - reduced in the cytosol. Phosphoglycerate dehydrogenase (EC 1.1.1.95), encoded by k141_103_38 or k141_354_18 or k141_45_2 or k141_525_274 or k141_75_8 or k141_91_112 or (k141_525_327 and k141_91_112). Rhea 12641, 12642; KEGG R01513; MetaNetX MNXR102527.
- 3-Phosphohydroxypyruvate + L-Glutamate => 2-Oxoglutarate + O-Phospho-L-serine in the cytosol. Phosphoserine transaminase (EC 2.6.1.52), encoded by k141_467_145 or k141_504_24 or k141_525_275 or k141_85_10. Rhea 14329, 14330; KEGG R04173; MetaNetX MNXR103225.
- H2O + O-Phospho-L-serine => Phosphate + L-Serine in the cytosol. Phosphoserine phosphatase (L-serine) (EC 3.1.3.3), encoded by k141_223_52 or k141_424_114 or k141_477_23 or k141_529_14 or k141_551_18 or (k141_202_42 and k141_424_114). Rhea 21208, 21209; KEGG R00582; MetaNetX MNXR103260.
- L-Serine => Ammonium + Pyruvate in the cytosol. L-serine deaminase (EC 4.3.1.15, 4.3.1.17, 4.3.1.19), encoded by k141_0_19 or k141_113_174 or k141_140_8 or k141_194_57 or k141_194_62 or k141_213_27 or k141_342_25 or k141_453_332 or k141_486_140 or k141_517_40 or k141_529_13 or k141_532_257 or k141_91_209 or (k141_113_174 and k141_91_209). Rhea 19169, 19170; KEGG R00220, R00223; MetaNetX MNXR104339.
- H2O + O-Phospho-L-serine => Phosphate + L-Serine in the periplasm. Phospho-L-serine phosphatase (periplasmic) (EC 3.1.3.3), encoded by k141_400_15 or k141_512_13 or k141_532_186. Rhea 21208, 21209; KEGG R00582; MetaNetX MNXR103260.
- H2O + O2 + Sarcosine => Formaldehyde + Glycine + Hydrogen peroxide in the cytosol. Sarcosine oxidase (EC 1.5.3.1), encoded by k141_225_304 or k141_444_29. Rhea 13313, 13314; KEGG R00610; MetaNetX MNXR104272.
- D-Serine => Ammonium + Pyruvate in the cytosol. D-serine deaminase (EC 4.3.1.18), encoded by k141_453_332 or k141_95_18. Rhea 13977, 13978; KEGG R00221; MetaNetX MNXR104338.
- (S)-2-Hydroxyglutarate + O2 => 2-Oxoglutarate + Hydrogen peroxide in the cytosol. S-2-hydroxyglutarate oxidase, encoded by k141_91_362.
- Nicotinamide adenine dinucleotide + L-Threonine => L-2-Amino-3-oxobutanoate + H+ + Nicotinamide adenine dinucleotide - reduced in the cytosol. L-threonine dehydrogenase (EC 1.1.1.103), encoded by k141_145_25 or k141_226_13 or k141_31_5 or k141_443_238. Rhea 13161, 13162; KEGG R01465; MetaNetX MNXR103402.

Genes: k141_434_93, k141_91_112, k141_168_24, k141_279_16, k141_200_1, k141_209_72, k141_446_41, k141_450_339, k141_145_26, k141_226_14, k141_54_18, k141_13_387, k141_194_64, k141_213_29, k141_220_3, k141_486_128, k141_397_6, k141_278_67, k141_103_38, k141_354_18, k141_45_2, k141_525_274, k141_75_8, k141_525_327, k141_467_145, k141_504_24, k141_525_275, k141_85_10, k141_223_52, k141_424_114, k141_477_23, k141_529_14, k141_551_18, k141_202_42, k141_400_15, k141_512_13, k141_532_186, k141_225_304, k141_444_29, k141_453_332, k141_95_18, k141_0_19, k141_113_174, k141_140_8, k141_194_57, k141_194_62, k141_213_27, k141_342_25, k141_486_140, k141_517_40, k141_529_13, k141_532_257, k141_91_209, k141_91_362, k141_145_25, k141_226_13, k141_31_5, k141_443_238

Subsystem: Glycine and Serine Metabolism